alpha-Linolenic acid metabolism in an organism or community that the file does not name
Subsystem of HOT1A3_BlastKOALA_KEGG_gapfill_model_SEED_model (wosnat/HOT1A3-model), a genome-scale metabolic model of an organism or community that the file does not name. It holds 3 reactions and 2 genes.
The model file names no subsystems; reactions are grouped by the subsystem or pathway that their identifiers have in BiGG, VMH, KEGG or MetaCyc, so a group may be only a fragment of its pathway.

1. rxn07689, EC 2.3.1.16
   Acetyl-CoA + (+)-7-Isojasmonic acid CoA → CoA + 3-Oxo-OPC4-CoA  (cytosol_0)
   Genes: ACZ81_RS02645 or ACZ81_RS06155

2. rxn07681, EC 2.3.1.16
   Acetyl-CoA + OPC6-CoA → CoA + 3-Oxo-OPC8-CoA  (cytosol_0)
   Genes: ACZ81_RS06155 or ACZ81_RS02645

3. rxn07685, EC 2.3.1.16
   Acetyl-CoA + OPC4-CoA → CoA + 3-Oxo-OPC6-CoA  (cytosol_0)
   Genes: ACZ81_RS02645 or ACZ81_RS06155

Genes: ACZ81_RS02645, ACZ81_RS06155